Pathway: Metabolic pathways - Candidatus Nitrospira kreftii (part 3 of 6)
KEGG pathway nkf01100
Organism: Candidatus Nitrospira kreftii (Prokaryotes > Bacteria > Nitrospirota > Nitrospira)
Projected from a reference pathway through KEGG orthologs, so not all of it need apply to this organism.

[Proline degradation, proline => glutamate (module M00970, complete in this genome)]
1) L-Proline <=> (S)-1-Pyrroline-5-carboxylate. L-Proline + Quinone <=> (S)-1-Pyrroline-5-carboxylate + Hydroquinone (R01253, EC 1.5.5.2). Catalysed by RHH-type transcriptional regulator, proline utilization regulon repressor / proline dehydrogenase / delta 1-pyrroline-5-carboxylate dehydrogenase: Nkreftii_001531.
2) (S)-1-Pyrroline-5-carboxylate <=> L-Glutamate 5-semialdehyde. L-Glutamate 5-semialdehyde <=> (S)-1-Pyrroline-5-carboxylate + H2O (R03314). Non-enzymatic.
3) L-Glutamate 5-semialdehyde <=> L-Glutamate. L-Glutamate 5-semialdehyde + NADP+ + H2O <=> L-Glutamate + NADPH + H+ (R13148, EC 1.2.1.88). Catalysed by RHH-type transcriptional regulator, proline utilization regulon repressor / proline dehydrogenase / delta 1-pyrroline-5-carboxylate dehydrogenase: Nkreftii_001531.

[UDP-GlcA/GalA biosynthesis, UDP-Glc => UDP-GlcA => UDP-GalA (module M00999, complete in this genome)]
1) UDP-glucose <=> UDP-glucuronate. UDP-glucose + H2O + 2 NAD+ <=> UDP-glucuronate + 2 NADH + 2 H+ (R00286, EC 1.1.1.22). Catalysed by UDPglucose 6-dehydrogenase: Nkreftii_000696.
2) UDP-glucuronate <=> UDP-D-galacturonate (R01385, EC 5.1.3.6). Catalysed by UDP-glucuronate 4-epimerase: Nkreftii_000813.

[Citrate cycle (TCA cycle, Krebs cycle) (module M00009, partly present)]
1) Acetyl-CoA + Oxaloacetate <=> Citrate. Reaction R00351 (Nkreftii_002533), as in step 1 of module M00010.
2) Citrate <=> Isocitrate. Reaction R01325 (Nkreftii_000984), as in step 2 of module M00010. Then: Reaction R01900 (Nkreftii_000984), as in step 2 of module M00010. Alternatively: Reaction R01324 (Nkreftii_000984), as in step 2 of module M00010.
3) Isocitrate <=> 2-Oxoglutarate. Reaction R01899 (Nkreftii_000985), as in step 3 of module M00010. Then: Reaction R00268 (Nkreftii_000985), as in step 3 of module M00010. Alternatively: Reaction R00267 (Nkreftii_000985), as in step 3 of module M00010. Alternatively: Reaction R00709 (Nkreftii_000593), as in step 3 of module M00010.
4) 2-Oxoglutarate + Enzyme N6-(lipoyl)lysine => [Dihydrolipoyllysine-residue succinyltransferase] S-succinyldihydrolipoyllysine. Reaction R00621 then R03316 or R01700. No gene is listed for this step.
5) [Dihydrolipoyllysine-residue succinyltransferase] S-succinyldihydrolipoyllysine => Succinyl-CoA + Enzyme N6-(dihydrolipoyl)lysine. Reaction R02570. No gene is listed for this step.
6) Enzyme N6-(dihydrolipoyl)lysine <=> Enzyme N6-(lipoyl)lysine. Reaction R07618 (Nkreftii_002323, Nkreftii_003131), as in step 4 of module M00307.
Alternative to steps 4-5: 2-Oxoglutarate <=> Succinyl-CoA. 2 Reduced ferredoxin + Succinyl-CoA + CO2 + 2 H+ <=> 2 Oxidized ferredoxin + 2-Oxoglutarate + CoA (R01197, EC 1.2.7.11, 1.2.7.3). Catalysed by 2-oxoglutarate/2-oxoacid ferredoxin oxidoreductase subunit alpha: Nkreftii_000140.
7) Succinyl-CoA <=> Succinate. ATP + Succinate + CoA <=> ADP + Orthophosphate + Succinyl-CoA (R00405, EC 6.2.1.5). Catalysed by succinyl-CoA synthetase alpha subunit: Nkreftii_000989; succinyl-CoA synthetase beta subunit: Nkreftii_000988.
8) Succinate <=> Fumarate. Quinone + Succinate <=> Hydroquinone + Fumarate (R02164, EC 1.3.5.1). Catalysed by succinate dehydrogenase flavoprotein subunit: Nkreftii_000549; succinate dehydrogenase iron-sulfur subunit: Nkreftii_000550; succinate dehydrogenase cytochrome b subunit: Nkreftii_000548.
9) Fumarate <=> (S)-Malate. (S)-Malate <=> Fumarate + H2O (R01082, EC 4.2.1.2). Catalysed by fumarate hydratase, class II: Nkreftii_002527.
10) (S)-Malate <=> Oxaloacetate. (S)-Malate + NAD+ <=> Oxaloacetate + NADH + H+ (R00342, EC 1.1.1.37). Catalysed by malate dehydrogenase: Nkreftii_000014.

[Reductive citrate cycle (Arnon-Buchanan cycle) (module M00173, partly present)]
1) Acetyl-CoA <=> Pyruvate. Reaction R01196 (Nkreftii_000163, Nkreftii_000974, Nkreftii_001077, Nkreftii_003687, Nkreftii_000164, Nkreftii_000970, Nkreftii_001076, Nkreftii_003688, Nkreftii_003690, Nkreftii_000162, Nkreftii_000971, Nkreftii_003689, Nkreftii_000140, Nkreftii_000174), as in the alternative to steps 1-3 of module M00307. Alternatively: Reaction R10866 (Nkreftii_000174), as in the alternative to steps 1-3 of module M00307.
2) Pyruvate <=> Phosphoenolpyruvate. ATP + Pyruvate + Orthophosphate <=> AMP + Phosphoenolpyruvate + Diphosphate (R00206, EC 2.7.9.1). Catalysed by pyruvate, orthophosphate dikinase: Nkreftii_001554.
3) Phosphoenolpyruvate <=> Oxaloacetate. Reaction R00345. No gene is listed for this step.
Alternative to steps 2-3: Pyruvate <=> Oxaloacetate. ATP + Pyruvate + HCO3- <=> ADP + Orthophosphate + Oxaloacetate (R00344, EC 6.4.1.1). Catalysed by pyruvate carboxylase subunit A: Nkreftii_002518; pyruvate carboxylase subunit B: Nkreftii_002519.
4) Oxaloacetate <=> (S)-Malate. Reaction R00342 (Nkreftii_000014), as in step 10 of module M00009.
5) (S)-Malate <=> Fumarate. Reaction R01082 (Nkreftii_002527), as in step 9 of module M00009.
6) Fumarate <=> Succinate. Reaction R02164 (Nkreftii_000549, Nkreftii_000550, Nkreftii_000548), as in step 8 of module M00009.
7) Succinate <=> Succinyl-CoA. Reaction R00405 (Nkreftii_000989, Nkreftii_000988), as in step 7 of module M00009.
8) Succinyl-CoA <=> 2-Oxoglutarate. Reaction R01197 (Nkreftii_000140), as in the alternative to steps 4-5 of module M00009.
9) 2-Oxoglutarate <=> Isocitrate. Reaction R00267 (Nkreftii_000985), as in step 3 of module M00010.
10) Isocitrate <=> cis-Aconitate. Reaction R01900 (Nkreftii_000984), as in step 2 of module M00010.
11) cis-Aconitate <=> Citrate. Reaction R01325 (Nkreftii_000984), as in step 2 of module M00010.
12) Citrate <=> (3S)-Citryl-CoA. Reaction R01322. No gene is listed for this step.
13) (3S)-Citryl-CoA <=> Oxaloacetate + Acetyl-CoA. Reaction R00354. No gene is listed for this step.
Alternative to steps 12-13: Citrate <=> Acetyl-CoA. ATP + Citrate + CoA <=> ADP + Orthophosphate + Acetyl-CoA + Oxaloacetate (R00352, EC 2.3.3.8). Catalysed by ATP-citrate lyase alpha-subunit: Nkreftii_000983; ATP-citrate lyase beta-subunit: Nkreftii_000982.

[Reductive pentose phosphate cycle (Calvin cycle) (module M00165, partly present)]
1) CO2 + D-Ribulose 1,5-bisphosphate <=> 3-Phospho-D-glycerate. Reaction R00024. No gene is listed for this step.
2) 3-Phospho-D-glycerate <=> 3-Phospho-D-glyceroyl phosphate. Reaction R01512 (Nkreftii_001517), as in step 7 of module M00001.
3) 3-Phospho-D-glyceroyl phosphate <=> D-Glyceraldehyde 3-phosphate. Reaction R01061 (Nkreftii_001518, Nkreftii_002232), as in step 6 of module M00001.
4) D-Glyceraldehyde 3-phosphate <=> Glycerone phosphate. Reaction R01015 (Nkreftii_001516), as in step 5 of module M00001.
5) D-Glyceraldehyde 3-phosphate + Glycerone phosphate <=> D-Fructose 1,6-bisphosphate. Reaction R01068 (Nkreftii_000277, Nkreftii_001256), as in step 4 of module M00001.
6) D-Fructose 1,6-bisphosphate <=> D-Fructose 6-phosphate. D-Fructose 1,6-bisphosphate + H2O <=> D-Fructose 6-phosphate + Orthophosphate (R00762, EC 3.1.3.11). Catalysed by fructose 1,6-bisphosphate aldolase/phosphatase: Nkreftii_000277; fructose-1,6-bisphosphatase I: Nkreftii_001255.
7) D-Fructose 6-phosphate + D-Glyceraldehyde 3-phosphate <=> D-Erythrose 4-phosphate + D-Xylulose 5-phosphate. Reaction R01067 (Nkreftii_001547, Nkreftii_002249, Nkreftii_002778), as in step 8 of module M00004.
8) D-Erythrose 4-phosphate + Glycerone phosphate <=> Sedoheptulose 1,7-bisphosphate. Sedoheptulose 1,7-bisphosphate <=> Glycerone phosphate + D-Erythrose 4-phosphate (R01829, EC 4.1.2.13). Catalysed by fructose-bisphosphate aldolase, class I: Nkreftii_001256.
9) From the product of step 7: D-Erythrose 4-phosphate + D-Fructose 6-phosphate <=> Sedoheptulose 7-phosphate + D-Glyceraldehyde 3-phosphate. Reaction R08575 (Nkreftii_002212, Nkreftii_002263, Nkreftii_003726), as in step 7 of module M00004.
10) From the product of step 8: Sedoheptulose 1,7-bisphosphate <=> Sedoheptulose 7-phosphate. Reaction R01845. No gene is listed for this step.
11) Sedoheptulose 7-phosphate + D-Glyceraldehyde 3-phosphate <=> D-Ribose 5-phosphate + D-Xylulose 5-phosphate. Reaction R01641 (Nkreftii_001547, Nkreftii_002249, Nkreftii_002778), as in step 6 of module M00004.
12) D-Ribose 5-phosphate <=> D-Ribulose 5-phosphate. Reaction R01056 (Nkreftii_004005), as in step 5 of module M00004.
13) From the product of step 11: D-Xylulose 5-phosphate <=> D-Ribulose 5-phosphate. Reaction R01529 (Nkreftii_003605), as in step 4 of module M00004.
14) D-Ribulose 5-phosphate <=> D-Ribulose 1,5-bisphosphate. Reaction R01523. No gene is listed for this step.

[Tetrahydrofolate biosynthesis, GTP => THF (module M00126, partly present)]
1) GTP <=> Formamidopyrimidine nucleoside triphosphate. Reaction R00428 (Nkreftii_000020), as in step 1 of module M00988.
2) Formamidopyrimidine nucleoside triphosphate <=> 2,5-Diaminopyrimidine nucleoside triphosphate. Reaction R05046 (Nkreftii_000020), as in step 2 of module M00988.
3) 2,5-Diaminopyrimidine nucleoside triphosphate <=> 2,5-Diamino-6-(5'-triphosphoryl-3',4'-trihydroxy-2'-oxopentyl)-amino-4-oxopyrimidine. Reaction R05048 (Nkreftii_000020), as in step 3 of module M00988.
4) 2,5-Diamino-6-(5'-triphosphoryl-3',4'-trihydroxy-2'-oxopentyl)-amino-4-oxopyrimidine <=> 7,8-Dihydroneopterin 3'-triphosphate. Reaction R04639 (Nkreftii_000020), as in step 4 of module M00988.
5) 7,8-Dihydroneopterin 3'-triphosphate <=> Dihydroneopterin phosphate. Reaction R04638. No gene is listed for this step.
6) Dihydroneopterin phosphate <=> 7,8-Dihydroneopterin. Reaction R04621. No gene is listed for this step.
Alternative to steps 5-6: 7,8-Dihydroneopterin 3'-triphosphate <=> 7,8-Dihydroneopterin. 7,8-Dihydroneopterin 3'-triphosphate + 3 H2O <=> 7,8-Dihydroneopterin + 3 Orthophosphate (R04620, EC 3.1.3.1). Catalysed by alkaline phosphatase D: Nkreftii_003103.
7) 7,8-Dihydroneopterin <=> 6-(Hydroxymethyl)-7,8-dihydropterin. Reaction R03504. No gene is listed for this step.
8) 6-(Hydroxymethyl)-7,8-dihydropterin <=> 6-Hydroxymethyl-7,8-dihydropterin diphosphate. ATP + 6-(Hydroxymethyl)-7,8-dihydropterin <=> AMP + 6-Hydroxymethyl-7,8-dihydropterin diphosphate (R03503, EC 2.7.6.3). Catalysed by 2-amino-4-hydroxy-6-hydroxymethyldihydropteridine diphosphokinase: Nkreftii_003735.
9) From the product of step 7: 6-(Hydroxymethyl)-7,8-dihydropterin <=> Dihydropteroate. 6-(Hydroxymethyl)-7,8-dihydropterin + 4-Aminobenzoate <=> Dihydropteroate + H2O (R03066, EC 2.5.1.15). Catalysed by dihydropteroate synthase: Nkreftii_001864.
10) From the product of step 8: 6-Hydroxymethyl-7,8-dihydropterin diphosphate <=> Dihydropteroate. 6-Hydroxymethyl-7,8-dihydropterin diphosphate + 4-Aminobenzoate <=> Diphosphate + Dihydropteroate (R03067, EC 2.5.1.15). Catalysed by dihydropteroate synthase: Nkreftii_001864.
11) Dihydropteroate <=> Dihydrofolate. ATP + Dihydropteroate + L-Glutamate <=> ADP + Orthophosphate + Dihydrofolate (R02237, EC 6.3.2.12, 6.3.2.17). Catalysed by dihydrofolate synthase / folylpolyglutamate synthase: Nkreftii_002377.
12) Dihydrofolate <=> Tetrahydrofolate. Reaction R00936 or R00939. No gene is listed for this step.

[Histidine biosynthesis, PRPP => histidine (module M00026, partly present)]
1) 5-Phospho-alpha-D-ribose 1-diphosphate <=> 1-(5-Phospho-D-ribosyl)-ATP. 1-(5-Phospho-D-ribosyl)-ATP + Diphosphate <=> ATP + 5-Phospho-alpha-D-ribose 1-diphosphate (R01071, EC 2.4.2.17). Catalysed by ATP phosphoribosyltransferase: Nkreftii_003677; ATP phosphoribosyltransferase regulatory subunit: Nkreftii_001919.
2) 1-(5-Phospho-D-ribosyl)-ATP <=> Phosphoribosyl-AMP. 1-(5-Phospho-D-ribosyl)-ATP + H2O <=> Phosphoribosyl-AMP + Diphosphate (R04035, EC 3.6.1.31). Catalysed by phosphoribosyl-AMP cyclohydrolase / phosphoribosyl-ATP pyrophosphohydrolase: Nkreftii_003668.
3) Phosphoribosyl-AMP <=> 5-(5-Phospho-D-ribosylaminoformimino)-1-(5-phosphoribosyl)-imidazole-4-carboxamide. Phosphoribosyl-AMP + H2O <=> 5-(5-Phospho-D-ribosylaminoformimino)-1-(5-phosphoribosyl)-imidazole-4-carboxamide (R04037, EC 3.5.4.19). Catalysed by phosphoribosyl-AMP cyclohydrolase / phosphoribosyl-ATP pyrophosphohydrolase: Nkreftii_003668.
4) 5-(5-Phospho-D-ribosylaminoformimino)-1-(5-phosphoribosyl)-imidazole-4-carboxamide <=> N-(5'-Phospho-D-1'-ribulosylformimino)-5-amino-1-(5''-phospho-D-ribosyl)-4-imidazolecarboxamide (R04640, EC 5.3.1.16). Catalysed by phosphoribosylformimino-5-aminoimidazole carboxamide ribotide isomerase: Nkreftii_003670.
5) N-(5'-Phospho-D-1'-ribulosylformimino)-5-amino-1-(5''-phospho-D-ribosyl)-4-imidazolecarboxamide <=> D-erythro-1-(Imidazol-4-yl)glycerol 3-phosphate. N-(5'-Phospho-D-1'-ribulosylformimino)-5-amino-1-(5''-phospho-D-ribosyl)-4-imidazolecarboxamide + L-Glutamine <=> D-erythro-1-(Imidazol-4-yl)glycerol 3-phosphate + 1-(5'-Phosphoribosyl)-5-amino-4-imidazolecarboxamide + L-Glutamate (R04558, EC 4.3.2.10). Catalysed by imidazole glycerol-phosphate synthase subunit HisF: Nkreftii_003669; imidazole glycerol-phosphate synthase subunit HisH: Nkreftii_003672.
6) D-erythro-1-(Imidazol-4-yl)glycerol 3-phosphate <=> 3-(Imidazol-4-yl)-2-oxopropyl phosphate. D-erythro-1-(Imidazol-4-yl)glycerol 3-phosphate <=> 3-(Imidazol-4-yl)-2-oxopropyl phosphate + H2O (R03457, EC 4.2.1.19). Catalysed by imidazoleglycerol-phosphate dehydratase: Nkreftii_003675.
7) 3-(Imidazol-4-yl)-2-oxopropyl phosphate <=> L-Histidinol phosphate. L-Histidinol phosphate + 2-Oxoglutarate <=> 3-(Imidazol-4-yl)-2-oxopropyl phosphate + L-Glutamate (R03243, EC 2.6.1.9). Catalysed by histidinol-phosphate aminotransferase: Nkreftii_003578.
8) L-Histidinol phosphate <=> L-Histidinol. Reaction R03013. No gene is listed for this step.
9) L-Histidinol <=> L-Histidinal. L-Histidinol + NAD+ <=> L-Histidinal + NADH + H+ (R03012, EC 1.1.1.23). Catalysed by histidinol dehydrogenase: Nkreftii_003676.
10) L-Histidinal <=> L-Histidine. L-Histidinal + H2O + NAD+ <=> L-Histidine + NADH + H+ (R01163, EC 1.1.1.23). Catalysed by histidinol dehydrogenase: Nkreftii_003676.

[Heme biosynthesis, plants and bacteria, glutamate => heme (module M00121, partly present)]
1) L-Glutamate <=> L-Glutamyl-tRNA(Glu). tRNA(Glu) + L-Glutamate + ATP <=> L-Glutamyl-tRNA(Glu) + Diphosphate + AMP (R05578, EC 6.1.1.17). Catalysed by glutamyl-tRNA synthetase: Nkreftii_000372.
2) L-Glutamyl-tRNA(Glu) <=> (S)-4-Amino-5-oxopentanoate. Reaction R04109 (Nkreftii_001855), as in step 1 of module M00846.
3) (S)-4-Amino-5-oxopentanoate <=> 5-Aminolevulinate. Reaction R02272 (Nkreftii_000628, Nkreftii_003825), as in step 2 of module M00846.
4) 5-Aminolevulinate <=> Porphobilinogen. Reaction R00036 (Nkreftii_001859), as in step 3 of module M00846.
5) Porphobilinogen <=> Hydroxymethylbilane. Reaction R00084 (Nkreftii_001856), as in step 4 of module M00846.
6) Hydroxymethylbilane <=> Uroporphyrinogen III. Reaction R03165 (Nkreftii_000817, Nkreftii_001857), as in step 5 of module M00846.
7) Uroporphyrinogen III <=> Coproporphyrinogen III. Uroporphyrinogen III <=> Coproporphyrinogen III + 4 CO2 (R03197, EC 4.1.1.37). Catalysed by uroporphyrinogen decarboxylase: Nkreftii_002505.
8) Coproporphyrinogen III <=> Protoporphyrinogen IX. Reaction R03220 or R06895. No gene is listed for this step.
9) Protoporphyrinogen IX <=> Protoporphyrin. Protoporphyrinogen IX + 3 Oxygen <=> Protoporphyrin + 3 Hydrogen peroxide (R03222, EC 1.3.3.4). Catalysed by protoporphyrinogen/coproporphyrinogen III oxidase: Nkreftii_002503.
10) Protoporphyrin <=> Heme. Protoporphyrin + Fe2+ <=> Heme + 2 H+ (R00310, EC 4.98.1.1). Catalysed by protoporphyrin/coproporphyrin ferrochelatase: Nkreftii_002504.

[Cobalamin biosynthesis, cobyrinate a,c-diamide => cobalamin (module M00122, partly present)]
1) Cob(II)yrinate a,c diamide <=> Adenosyl cobyrinate a,c diamide. 2 ATP + 2 Cob(II)yrinate a,c diamide + [Reduced NADPH---hemoprotein reductase] <=> 2 Triphosphate + 2 Adenosyl cobyrinate a,c diamide + [Oxidized NADPH---hemoprotein reductase] (R12184, EC 2.5.1.17). Catalysed by cob(I)alamin adenosyltransferase: Nkreftii_001752.
2) Adenosyl cobyrinate a,c diamide <=> Adenosyl cobyrinate hexaamide. Adenosyl cobyrinate a,c diamide + 4 L-Glutamine + 4 ATP + 4 H2O <=> Adenosyl cobyrinate hexaamide + 4 L-Glutamate + 4 Orthophosphate + 4 ADP (R05225, EC 6.3.5.10). Catalysed by adenosylcobyric acid synthase: Nkreftii_001759.
3) Adenosyl cobyrinate hexaamide <=> Adenosyl cobinamide. ATP + Adenosyl cobyrinate hexaamide + (R)-1-Aminopropan-2-ol <=> ADP + Orthophosphate + Adenosyl cobinamide (R07302, EC 6.3.1.10). Catalysed by adenosylcobinamide-phosphate synthase: Nkreftii_001756.
4) Adenosyl cobinamide <=> Adenosyl cobinamide phosphate. Adenosyl cobinamide + ATP <=> Adenosyl cobinamide phosphate + ADP (R05221, EC 2.7.1.156). Catalysed by adenosylcobinamide kinase / adenosylcobinamide-phosphate guanylyltransferase: Nkreftii_001753. Alternatively: Adenosyl cobinamide + GTP <=> Adenosyl cobinamide phosphate + GDP (R06558, EC 2.7.1.156). Catalysed by adenosylcobinamide kinase / adenosylcobinamide-phosphate guanylyltransferase: Nkreftii_001753.
Alternative to steps 3-4: Adenosyl cobyrinate hexaamide <=> Adenosyl cobinamide phosphate. Adenosyl cobyrinate hexaamide + D-1-Aminopropan-2-ol O-phosphate + ATP <=> Adenosyl cobinamide phosphate + ADP + Orthophosphate (R06529, EC 6.3.1.10). Catalysed by adenosylcobinamide-phosphate synthase: Nkreftii_001756.
5) Adenosyl cobinamide phosphate <=> Adenosine-GDP-cobinamide. Adenosyl cobinamide phosphate + GTP <=> Adenosine-GDP-cobinamide + Diphosphate (R05222, EC 2.7.7.62). Catalysed by adenosylcobinamide kinase / adenosylcobinamide-phosphate guanylyltransferase: Nkreftii_001753.
6) New starting compound: Dimethylbenzimidazole <=> N1-(5-Phospho-alpha-D-ribosyl)-5,6-dimethylbenzimidazole. Nicotinate D-ribonucleotide + Dimethylbenzimidazole <=> Nicotinate + N1-(5-Phospho-alpha-D-ribosyl)-5,6-dimethylbenzimidazole + H+ (R04148, EC 2.4.2.21). Catalysed by nicotinate-nucleotide--dimethylbenzimidazole phosphoribosyltransferase: Nkreftii_001754.
7) N1-(5-Phospho-alpha-D-ribosyl)-5,6-dimethylbenzimidazole <=> alpha-Ribazole. Reaction R04594. No gene is listed for this step.
8) Adenosine-GDP-cobinamide + alpha-Ribazole <=> Cobamide coenzyme. Cobamide coenzyme + GMP <=> Adenosine-GDP-cobinamide + alpha-Ribazole (R05223, EC 2.7.8.26). Catalysed by adenosylcobinamide-GDP ribazoletransferase: Nkreftii_001755.

[Riboflavin biosynthesis, plants and bacteria, GTP => riboflavin/FMN/FAD (module M00125, partly present)]
1) GTP <=> 2,5-Diamino-6-(5-phospho-D-ribosylamino)pyrimidin-4(3H)-one. GTP + 4 H2O <=> Formate + 2,5-Diamino-6-(5-phospho-D-ribosylamino)pyrimidin-4(3H)-one + 2 Orthophosphate (R00425, EC 3.5.4.25). Catalysed by 3,4-dihydroxy 2-butanone 4-phosphate synthase / GTP cyclohydrolase II: Nkreftii_000998.
2) 2,5-Diamino-6-(5-phospho-D-ribosylamino)pyrimidin-4(3H)-one <=> 5-Amino-6-(5'-phosphoribosylamino)uracil. 2,5-Diamino-6-(5-phospho-D-ribosylamino)pyrimidin-4(3H)-one + H2O <=> 5-Amino-6-(5'-phosphoribosylamino)uracil + Ammonia (R03459, EC 3.5.4.26). Catalysed by diaminohydroxyphosphoribosylaminopyrimidine deaminase / 5-amino-6-(5-phosphoribosylamino)uracil reductase: Nkreftii_001555.
3) 5-Amino-6-(5'-phosphoribosylamino)uracil <=> 5-Amino-6-(5'-phospho-D-ribitylamino)uracil. 5-Amino-6-(5'-phospho-D-ribitylamino)uracil + NADP+ <=> 5-Amino-6-(5'-phosphoribosylamino)uracil + NADPH + H+ (R03458, EC 1.1.1.193). Catalysed by diaminohydroxyphosphoribosylaminopyrimidine deaminase / 5-amino-6-(5-phosphoribosylamino)uracil reductase: Nkreftii_001555.
4) 5-Amino-6-(5'-phospho-D-ribitylamino)uracil <=> 5-Amino-6-(1-D-ribitylamino)uracil. Reaction R07280. No gene is listed for this step.
5) New starting compound: D-Ribulose 5-phosphate <=> L-3,4-Dihydroxybutan-2-one 4-phosphate. D-Ribulose 5-phosphate <=> L-3,4-Dihydroxybutan-2-one 4-phosphate + Formate (R07281, EC 4.1.99.12). Catalysed by 3,4-dihydroxy 2-butanone 4-phosphate synthase / GTP cyclohydrolase II: Nkreftii_000998.
6) 5-Amino-6-(1-D-ribitylamino)uracil + L-3,4-Dihydroxybutan-2-one 4-phosphate <=> 6,7-Dimethyl-8-(D-ribityl)lumazine. 5-Amino-6-(1-D-ribitylamino)uracil + L-3,4-Dihydroxybutan-2-one 4-phosphate <=> 6,7-Dimethyl-8-(D-ribityl)lumazine + 2 H2O + Orthophosphate (R04457, EC 2.5.1.78). Catalysed by 6,7-dimethyl-8-ribityllumazine synthase: Nkreftii_000999.
7) 6,7-Dimethyl-8-(D-ribityl)lumazine <=> Riboflavin. 2 6,7-Dimethyl-8-(D-ribityl)lumazine <=> Riboflavin + 5-Amino-6-(1-D-ribitylamino)uracil (R00066, EC 2.5.1.9). Catalysed by riboflavin synthase: Nkreftii_001560.
8) Riboflavin <=> FMN. ATP + Riboflavin <=> ADP + FMN (R00549, EC 2.7.1.26). Catalysed by riboflavin kinase / FMN adenylyltransferase: Nkreftii_001860.
9) FMN <=> FAD. ATP + FMN <=> Diphosphate + FAD (R00161, EC 2.7.7.2). Catalysed by riboflavin kinase / FMN adenylyltransferase: Nkreftii_001860.

[Deoxyribonucleotide biosynthesis, ADP/GDP/CDP/UDP => dATP/dGTP/dCTP/dUTP (module M00053, partly present)]
1) ADP <=> dADP. dADP + Thioredoxin disulfide + H2O <=> Thioredoxin + ADP (R02017, EC 1.17.4.1). Catalysed by ribonucleoside-diphosphate reductase alpha chain: Nkreftii_000728.
2) dADP <=> dATP. ATP + dADP <=> ADP + dATP (R01137, EC 2.7.4.6). Catalysed by nucleoside-diphosphate kinase: Nkreftii_001738.
3) New starting compound: GDP <=> dGDP. dGDP + Thioredoxin disulfide + H2O <=> GDP + Thioredoxin (R02019, EC 1.17.4.1). Catalysed by ribonucleoside-diphosphate reductase alpha chain: Nkreftii_000728.
4) dGDP <=> dGTP. ATP + dGDP <=> ADP + dGTP (R01857, EC 2.7.4.6). Catalysed by nucleoside-diphosphate kinase: Nkreftii_001738.
5) New starting compound: CDP <=> dCDP. dCDP + Thioredoxin disulfide + H2O <=> Thioredoxin + CDP (R02024, EC 1.17.4.1). Catalysed by ribonucleoside-diphosphate reductase alpha chain: Nkreftii_000728.
6) dCDP <=> dCTP. ATP + dCDP <=> ADP + dCTP (R02326, EC 2.7.4.6). Catalysed by nucleoside-diphosphate kinase: Nkreftii_001738.
7) New starting compound: UDP <=> dUDP. dUDP + Thioredoxin disulfide + H2O <=> Thioredoxin + UDP (R02018, EC 1.17.4.1). Catalysed by ribonucleoside-diphosphate reductase alpha chain: Nkreftii_000728.
8) dUDP <=> dUTP. ATP + dUDP <=> ADP + dUTP (R02331, EC 2.7.4.6). Catalysed by nucleoside-diphosphate kinase: Nkreftii_001738.

[KDO2-lipid A biosynthesis, Raetz pathway, LpxL-LpxM type (module M00060, partly present)]
1) UDP-N-acetyl-alpha-D-glucosamine <=> UDP-3-O-(3-hydroxytetradecanoyl)-N-acetylglucosamine. (3R)-3-Hydroxytetradecanoyl-[acyl-carrier protein] + UDP-N-acetyl-alpha-D-glucosamine <=> Acyl-carrier protein + UDP-3-O-(3-hydroxytetradecanoyl)-N-acetylglucosamine (R04567, EC 2.3.1.129). Catalysed by UDP-N-acetylglucosamine acyltransferase: Nkreftii_001201.
2) UDP-3-O-(3-hydroxytetradecanoyl)-N-acetylglucosamine <=> UDP-3-O-(3-hydroxytetradecanoyl)-D-glucosamine. UDP-3-O-(3-hydroxytetradecanoyl)-N-acetylglucosamine + H2O <=> UDP-3-O-(3-hydroxytetradecanoyl)-D-glucosamine + Acetate (R04587, EC 3.5.1.108). Catalysed by UDP-3-O-[3-hydroxymyristoyl] N-acetylglucosamine deacetylase: Nkreftii_000545.
3) UDP-3-O-(3-hydroxytetradecanoyl)-D-glucosamine <=> UDP-2,3-bis(3-hydroxytetradecanoyl)glucosamine. UDP-3-O-(3-hydroxytetradecanoyl)-D-glucosamine + (3R)-3-Hydroxytetradecanoyl-[acyl-carrier protein] <=> UDP-2,3-bis(3-hydroxytetradecanoyl)glucosamine + Acyl-carrier protein (R04550, EC 2.3.1.191). Catalysed by UDP-3-O-[3-hydroxymyristoyl] glucosamine N-acyltransferase: Nkreftii_001773.
4) UDP-2,3-bis(3-hydroxytetradecanoyl)glucosamine <=> Lipid X. UDP-2,3-bis(3-hydroxytetradecanoyl)glucosamine + H2O <=> UMP + Lipid X (R04549, EC 3.6.1.54). Catalysed by UDP-2,3-diacylglucosamine hydrolase: Nkreftii_001202.
5) UDP-2,3-bis(3-hydroxytetradecanoyl)glucosamine + Lipid X <=> Lipid A disaccharide. UDP-2,3-bis(3-hydroxytetradecanoyl)glucosamine + Lipid X <=> UDP + Lipid A disaccharide (R04606, EC 2.4.1.182). Catalysed by lipid-A-disaccharide synthase: Nkreftii_001204.
6) Lipid A disaccharide <=> 2,3,2'3'-Tetrakis(3-hydroxytetradecanoyl)-D-glucosaminyl-1,6-beta-D-glucosamine 1,4'-bisphosphate. ATP + Lipid A disaccharide <=> ADP + 2,3,2'3'-Tetrakis(3-hydroxytetradecanoyl)-D-glucosaminyl-1,6-beta-D-glucosamine 1,4'-bisphosphate (R04657, EC 2.7.1.130). Catalysed by tetraacyldisaccharide 4'-kinase: Nkreftii_001208.
7) 2,3,2'3'-Tetrakis(3-hydroxytetradecanoyl)-D-glucosaminyl-1,6-beta-D-glucosamine 1,4'-bisphosphate <=> 3-Deoxy-D-manno-octulosonyl-lipid IV(A). 2,3,2'3'-Tetrakis(3-hydroxytetradecanoyl)-D-glucosaminyl-1,6-beta-D-glucosamine 1,4'-bisphosphate + CMP-3-deoxy-D-manno-octulosonate <=> 3-Deoxy-D-manno-octulosonyl-lipid IV(A) + CMP (R04658, EC 2.4.99.12). Catalysed by 3-deoxy-D-manno-octulosonic-acid transferase: Nkreftii_001207.
8) 3-Deoxy-D-manno-octulosonyl-lipid IV(A) <=> KDO2-lipid IVA. 3-Deoxy-D-manno-octulosonyl-lipid IV(A) + CMP-3-deoxy-D-manno-octulosonate <=> KDO2-lipid IVA + CMP (R05074, EC 2.4.99.13). Catalysed by 3-deoxy-D-manno-octulosonic-acid transferase: Nkreftii_001207.
9) KDO2-lipid IVA <=> Lauroyl-KDO2-lipid IV(A). Reaction R05146. No gene is listed for this step.
10) Lauroyl-KDO2-lipid IV(A) <=> KDO2-lipid A. Reaction R05075. No gene is listed for this step.

[C5 isoprenoid biosynthesis, non-mevalonate pathway (module M00096, partly present)]
1) D-Glyceraldehyde 3-phosphate + Pyruvate <=> 1-Deoxy-D-xylulose 5-phosphate. Pyruvate + D-Glyceraldehyde 3-phosphate <=> 1-Deoxy-D-xylulose 5-phosphate + CO2 (R05636, EC 2.2.1.7). Catalysed by 1-deoxy-D-xylulose-5-phosphate synthase: Nkreftii_003239.
2) 1-Deoxy-D-xylulose 5-phosphate <=> 2-C-Methyl-D-erythritol 4-phosphate. 2-C-Methyl-D-erythritol 4-phosphate + NADP+ <=> 1-Deoxy-D-xylulose 5-phosphate + NADPH + H+ (R05688, EC 1.1.1.267). Catalysed by 1-deoxy-D-xylulose-5-phosphate reductoisomerase: Nkreftii_002841.
3) 2-C-Methyl-D-erythritol 4-phosphate <=> 4-(Cytidine 5'-diphospho)-2-C-methyl-D-erythritol. 2-C-Methyl-D-erythritol 4-phosphate + CTP <=> 4-(Cytidine 5'-diphospho)-2-C-methyl-D-erythritol + Diphosphate (R05633, EC 2.7.7.60). Catalysed by 2-C-methyl-D-erythritol 4-phosphate cytidylyltransferase: Nkreftii_001258.
4) 4-(Cytidine 5'-diphospho)-2-C-methyl-D-erythritol <=> 2-Phospho-4-(cytidine 5'-diphospho)-2-C-methyl-D-erythritol. 4-(Cytidine 5'-diphospho)-2-C-methyl-D-erythritol + ATP <=> 2-Phospho-4-(cytidine 5'-diphospho)-2-C-methyl-D-erythritol + ADP (R05634, EC 2.7.1.148). Catalysed by 4-diphosphocytidyl-2-C-methyl-D-erythritol kinase: Nkreftii_003374.
5) 2-Phospho-4-(cytidine 5'-diphospho)-2-C-methyl-D-erythritol <=> 2-C-Methyl-D-erythritol 2,4-cyclodiphosphate. 2-Phospho-4-(cytidine 5'-diphospho)-2-C-methyl-D-erythritol <=> 2-C-Methyl-D-erythritol 2,4-cyclodiphosphate + CMP (R05637, EC 4.6.1.12). Catalysed by 2-C-methyl-D-erythritol 2,4-cyclodiphosphate synthase: Nkreftii_001259.
6) 2-C-Methyl-D-erythritol 2,4-cyclodiphosphate <=> 1-Hydroxy-2-methyl-2-butenyl 4-diphosphate. 2-C-Methyl-D-erythritol 2,4-cyclodiphosphate + 2 Reduced ferredoxin <=> 1-Hydroxy-2-methyl-2-butenyl 4-diphosphate + H2O + 2 Oxidized ferredoxin (R08689, EC 1.17.7.1). Catalysed by (E)-4-hydroxy-3-methylbut-2-enyl-diphosphate synthase: Nkreftii_003238. Alternatively: 1-Hydroxy-2-methyl-2-butenyl 4-diphosphate + H2O + Oxidized flavodoxin <=> 2-C-Methyl-D-erythritol 2,4-cyclodiphosphate + Reduced flavodoxin (R10859, EC 1.17.7.3). Catalysed by (E)-4-hydroxy-3-methylbut-2-enyl-diphosphate synthase: Nkreftii_003238.
7) 1-Hydroxy-2-methyl-2-butenyl 4-diphosphate <=> Isopentenyl diphosphate. 1-Hydroxy-2-methyl-2-butenyl 4-diphosphate + 2 Reduced ferredoxin + 2 H+ <=> Isopentenyl diphosphate + 2 Oxidized ferredoxin + H2O (R05884, EC 1.17.7.4). Catalysed by 4-hydroxy-3-methylbut-2-en-1-yl diphosphate reductase: Nkreftii_003250.
8) Isopentenyl diphosphate <=> Dimethylallyl diphosphate. Reaction R01123. No gene is listed for this step.

[Pimeloyl-ACP biosynthesis, BioC-BioH pathway, malonyl-ACP => pimeloyl-ACP (module M00572, partly present)]
1) Malonyl-[acyl-carrier protein] <=> Malonyl-[acp] methyl ester. Reaction R09543. No gene is listed for this step.
2) Malonyl-[acp] methyl ester <=> 3-Ketoglutaryl-[acp] methyl ester. Malonyl-[acp] methyl ester + Malonyl-[acyl-carrier protein] <=> 3-Ketoglutaryl-[acp] methyl ester + CO2 + Acyl-carrier protein (R10115, EC 2.3.1.179). Catalysed by 3-oxoacyl-[acyl-carrier-protein] synthase II: Nkreftii_000952, Nkreftii_001775.
3) 3-Ketoglutaryl-[acp] methyl ester <=> 3-Hydroxyglutaryl-[acp] methyl ester. 3-Ketoglutaryl-[acp] methyl ester + NADPH + H+ <=> 3-Hydroxyglutaryl-[acp] methyl ester + NADP+ (R10116, EC 1.1.1.100). Catalysed by 3-oxoacyl-[acyl-carrier protein] reductase: Nkreftii_000950, Nkreftii_001529, Nkreftii_003292, Nkreftii_003354.
4) 3-Hydroxyglutaryl-[acp] methyl ester <=> Enoylglutaryl-[acp] methyl ester. 3-Hydroxyglutaryl-[acp] methyl ester <=> Enoylglutaryl-[acp] methyl ester + H2O (R10117, EC 4.2.1.59). Catalysed by 3-hydroxyacyl-[acyl-carrier-protein] dehydratase: Nkreftii_001200.
5) Enoylglutaryl-[acp] methyl ester <=> Glutaryl-[acp] methyl ester. Enoylglutaryl-[acp] methyl ester + NADPH + H+ <=> Glutaryl-[acp] methyl ester + NADP+ (R10118, EC 1.3.1.10). Catalysed by enoyl-[acyl-carrier protein] reductase I: Nkreftii_003971.
6) Glutaryl-[acp] methyl ester <=> 3-Ketopimeloyl-[acp] methyl ester. Glutaryl-[acp] methyl ester + Malonyl-[acyl-carrier protein] <=> 3-Ketopimeloyl-[acp] methyl ester + CO2 + Acyl-carrier protein (R10119, EC 2.3.1.179). Catalysed by 3-oxoacyl-[acyl-carrier-protein] synthase II: Nkreftii_000952, Nkreftii_001775.
7) 3-Ketopimeloyl-[acp] methyl ester <=> 3-Hydroxypimeloyl-[acp] methyl ester. 3-Ketopimeloyl-[acp] methyl ester + NADPH + H+ <=> 3-Hydroxypimeloyl-[acp] methyl ester + NADP+ (R10120, EC 1.1.1.100). Catalysed by 3-oxoacyl-[acyl-carrier protein] reductase: Nkreftii_000950, Nkreftii_001529, Nkreftii_003292, Nkreftii_003354.
8) 3-Hydroxypimeloyl-[acp] methyl ester <=> Enoylpimeloyl-[acp] methyl ester. 3-Hydroxypimeloyl-[acp] methyl ester <=> Enoylpimeloyl-[acp] methyl ester + H2O (R10121, EC 4.2.1.59). Catalysed by 3-hydroxyacyl-[acyl-carrier-protein] dehydratase: Nkreftii_001200.
9) Enoylpimeloyl-[acp] methyl ester <=> Pimeloyl-[acyl-carrier protein] methyl ester. Enoylpimeloyl-[acp] methyl ester + NADPH + H+ <=> Pimeloyl-[acyl-carrier protein] methyl ester + NADP+ (R10122, EC 1.3.1.10). Catalysed by enoyl-[acyl-carrier protein] reductase I: Nkreftii_003971.
10) Pimeloyl-[acyl-carrier protein] methyl ester <=> Pimeloyl-[acyl-carrier protein]. Reaction R09725. No gene is listed for this step.

[Heme biosynthesis, bacteria, glutamyl-tRNA => coproporphyrin III => heme (module M00926, partly present)]
1) L-Glutamyl-tRNA(Glu) <=> (S)-4-Amino-5-oxopentanoate. Reaction R04109 (Nkreftii_001855), as in step 1 of module M00846.
2) (S)-4-Amino-5-oxopentanoate <=> 5-Aminolevulinate. Reaction R02272 (Nkreftii_000628, Nkreftii_003825), as in step 2 of module M00846.
3) 5-Aminolevulinate <=> Porphobilinogen. Reaction R00036 (Nkreftii_001859), as in step 3 of module M00846.
4) Porphobilinogen <=> Hydroxymethylbilane. Reaction R00084 (Nkreftii_001856), as in step 4 of module M00846.
5) Hydroxymethylbilane <=> Uroporphyrinogen III. Reaction R03165 (Nkreftii_000817, Nkreftii_001857), as in step 5 of module M00846.
6) Uroporphyrinogen III <=> Coproporphyrinogen III. Reaction R03197 (Nkreftii_002505), as in step 7 of module M00121.
7) Coproporphyrinogen III <=> Coproporphyrin III. Coproporphyrinogen III + 3 Oxygen <=> Coproporphyrin III + 3 Hydrogen peroxide (R04178, EC 1.3.3.15). Catalysed by protoporphyrinogen/coproporphyrinogen III oxidase: Nkreftii_002503.
8) Coproporphyrin III <=> Fe-coproporphyrin III. Fe-coproporphyrin III + 2 H+ <=> Coproporphyrin III + Fe2+ (R11329, EC 4.99.1.9). Catalysed by protoporphyrin/coproporphyrin ferrochelatase: Nkreftii_002504.
9) Fe-coproporphyrin III <=> Heme. Reaction R11522. No gene is listed for this step.

[Photorespiration (module M00532, partly present)]
1) D-Ribulose 1,5-bisphosphate <=> 2-Phosphoglycolate + 3-Phospho-D-glycerate. Reaction R03140. No gene is listed for this step.
